Carbon metabolism in Yarrowia lipolytica
Subsystem of v4.1.2 (Halion1/dFBA-Y.lipo), a genome-scale metabolic model of Yarrowia lipolytica. It holds 102 reactions and 98 genes.

1. acetyl-CoA synthetase (y000113), EC 6.2.1.1
   acetate + ATP + CoA → acetyl-CoA + AMP + diphosphate  (mitochondrion)
   Genes: YALI0F05962g
   Note: Reaction included due to bidirectional BLAST with S. cerevisiae gene, added by getModelFromHomology

2. acetyl-CoA C-acetyltransferase (y000104), EC 2.3.1.9
   2 acetyl-CoA → acetoacetyl-CoA + CoA  (mitochondrion)
   Genes: YALI0B08536g or YALI0E11099g

3. citrate synthase (y000300), EC 2.3.3.1
   acetyl-CoA + H2O + oxaloacetate → citrate + CoA + H+  (mitochondrion)
   Genes: YALI0E00638g or YALI0E02684g
   Evidence: PMID 9140965
   Note: Reaction included due to orthology and bidirectional BLAST with S. cerevisiae gene, added by getModelFromHomology

4. citrate to cis-aconitate(3-) (y000302), EC 4.2.1.3
   citrate ⇌ cis-aconitate + H2O  (mitochondrion)
   Genes: YALI0D09361g or YALI0E14949g
   Evidence: PMID 21623372

5. cis-aconitate(3-) to isocitrate (y000280), EC 4.2.1.3
   cis-aconitate + H2O ⇌ isocitrate  (mitochondrion)
   Genes: YALI0D09361g or YALI0E14949g
   Evidence: PMID 21623372

6. isocitrate dehydrogenase (NAD+) (y000658), EC 1.1.1.41
   isocitrate + NAD → 2-oxoglutarate + CO2 + NADH  (mitochondrion)
   Genes: YALI0D06303g or (YALI0E05137g and YALI0D06303g) or YALI0E05137g
   Evidence: PMID 1644826

7. L-alanine transaminase (y000674), EC 2.6.1.2
   2-oxoglutarate + L-alanine ⇌ L-glutamate + pyruvate  (mitochondrion)
   Genes: YALI0D06325g
   Note: Reaction included due to orthology and bidirectional BLAST with S. cerevisiae gene, added by getModelFromHomology

8. aspartate transaminase (y000217), EC 2.6.1.1
   L-glutamate + oxaloacetate → 2-oxoglutarate + L-aspartate  (mitochondrion)
   Genes: YALI0B02178g or YALI0F29337g
   Evidence: PMID 1482685
   Note: Reaction included due to orthology with S. cerevisiae gene

9. L-erythro-4-hydroxyglutamate:2-oxoglutarate aminotransferase (y000682), EC 2.6.1.1
   2-oxoglutarate + erythro-4-hydroxy-L-glutamic acid → L-glutamate + 4-hydroxy-2-oxoglutarate  (mitochondrion)
   Genes: YALI0B02178g or YALI0F29337g
   Note: Reaction included due to orthology with S. cerevisiae gene

10. oxoglutarate dehydrogenase (lipoamide) (y000832), EC 1.2.4.2, 1.8.1.4, 2.3.1.61
   2-oxoglutarate + H+ + lipoamide → CO2 + S(8)-succinyldihydrolipoamide  (mitochondrion)
   Genes: YALI0E16929g and YALI0D20768g and YALI0E33517g
   Evidence: PMID 10224250
   Note: Reaction included due to bidirectional BLAST with S. cerevisiae gene, added by getModelFromHomology

11. oxoglutarate dehydrogenase (dihydrolipoamide S-succinyltransferase) (y000831), EC 1.2.4.2, 1.8.1.4, 2.3.1.61
   CoA + S(8)-succinyldihydrolipoamide → dihydrolipoamide + succinyl-CoA  (mitochondrion)
   Genes: YALI0E16929g and YALI0D20768g and YALI0E33517g
   Evidence: PMID 2178788
   Note: Reaction included due to bidirectional BLAST with S. cerevisiae gene, added by getModelFromHomology

12. glycine-cleavage complex (lipoamide) (y000505), EC 1.2.4.2, 1.4.4.2, 1.8.1.4, 2.1.2.10, 2.3.1.61
   dihydrolipoamide + NAD → H+ + lipoamide + NADH  (mitochondrion)
   Genes: YALI0E00242g and YALI0F02849g and YALI0D20768g and YALI0A09856g
   Note: Reaction included due to orthology and bidirectional BLAST with S. cerevisiae gene, added by getModelFromHomology, manual curated grRules

13. glycine-cleavage complex (lipoamide) (y000504), EC 1.4.4.2, 1.8.1.4, 2.1.2.10
   H+ + L-glycine + lipoamide → CO2 + S(8)-aminomethyldihydrolipoamide  (mitochondrion)
   Genes: YALI0E00242g and YALI0F02849g and YALI0D20768g and YALI0A09856g
   Note: Reaction included due to orthology and bidirectional BLAST with S. cerevisiae gene, added by getModelFromHomology, manual curated grRules

14. glycine-cleavage system (lipoamide) (y000509), EC 1.4.4.2, 1.8.1.4, 2.1.2.10
   S(8)-aminomethyldihydrolipoamide + THF → 5,10-methylenetetrahydrofolate + ammonium + dihydrolipoamide  (mitochondrion)
   Genes: YALI0E00242g and YALI0F02849g and YALI0D20768g and YALI0A09856g
   Note: Reaction included due to orthology and bidirectional BLAST with S. cerevisiae gene, added by getModelFromHomology, manual curated grRules

15. glycine hydroxymethyltransferase (y000503), EC 2.1.2.1
   L-serine + THF ⇌ 5,10-methylenetetrahydrofolate + H2O + L-glycine  (mitochondrion)
   Genes: YALI0D22484g or YALI0E16346g
   Evidence: PMID 22672422, 8852837

16. glycine cleavage system (y000501), EC 1.4.4.2, 1.8.1.4, 2.1.2.10
   L-glycine + NAD + THF → 5,10-methylenetetrahydrofolate + ammonium + CO2 + NADH  (mitochondrion)
   Genes: YALI0E00242g and YALI0F02849g and YALI0D20768g and YALI0A09856g
   Note: Reaction included due to orthology and bidirectional BLAST with S. cerevisiae gene, added by getModelFromHomology, manual curated grRules

17. glycine-cleavage complex (lipoylprotein) (y000506), EC 1.4.4.2, 1.8.1.4, 2.1.2.10
   H+ + L-glycine + lipoylprotein → CO2 + S(8)-aminomethyldihydrolipoylprotein  (mitochondrion)
   Genes: YALI0E00242g and YALI0F02849g and YALI0D20768g and YALI0A09856g
   Note: Reaction included due to orthology and bidirectional BLAST with S. cerevisiae gene, added by getModelFromHomology, manual curated grRules

18. glycine-cleavage complex (lipoylprotein) (y000507), EC 1.4.4.2, 1.8.1.4, 2.1.2.10
   S(8)-aminomethyldihydrolipoylprotein + THF → 5,10-methylenetetrahydrofolate + ammonium + dihydrolipoylprotein  (mitochondrion)
   Genes: YALI0E00242g and YALI0F02849g and YALI0D20768g and YALI0A09856g
   Note: Reaction included due to orthology and bidirectional BLAST with S. cerevisiae gene, added by getModelFromHomology, manual curated grRules

19. glycine-cleavage complex (lipoylprotein) (y000508), EC 1.4.4.2, 1.8.1.4, 2.1.2.10
   dihydrolipoylprotein + NAD → H+ + lipoylprotein + NADH  (mitochondrion)
   Genes: YALI0E00242g and YALI0F02849g and YALI0D20768g and YALI0A09856g
   Note: Reaction included due to orthology and bidirectional BLAST with S. cerevisiae gene, added by getModelFromHomology, manual curated grRules

20. succinate-CoA ligase (ADP-forming) (y001022), EC 6.2.1.5
   ADP + phosphate + succinyl-CoA → ATP + CoA + succinate  (mitochondrion)
   Genes: YALI0D04741g and YALI0E24013g
   Evidence: PMID 9874242
   Note: Reaction included due to orthology and bidirectional BLAST with S. cerevisiae gene, added by getModelFromHomology

21. succinate dehydrogenase (ubiquinone-6) (y001021), EC 1.3.5.1
   succinate + ubiquinone-6 ⇌ fumarate + ubiquinol-6  (mitochondrion)
   Genes: YALI0A14784g and YALI0D11374g and YALI0E29667g and YALI0D23397g
   Evidence: PMID 9929002
   Note: Reaction included due to orthology and bidirectional BLAST with S. cerevisiae gene, added by getModelFromHomology, manual curated grRules

22. fumarase (y000451), EC 4.2.1.2
   fumarate + H2O ⇌ (S)-malate  (mitochondrion)
   Genes: YALI0C06776g
   Evidence: PMID 9627400
   Note: Reaction included due to orthology and bidirectional BLAST with S. cerevisiae gene, added by getModelFromHomology

23. malate dehydrogenase (y000713), EC 1.1.1.37
   (S)-malate + NAD ⇌ H+ + NADH + oxaloacetate  (mitochondrion)
   Genes: YALI0D16753g or YALI0E14190g
   Evidence: PMID 9175438

24. 2-methylcitrate synthase (y000028), EC 2.3.3.1
   H2O + oxaloacetate + propionyl-CoA → 2-methylcitrate + CoA + H+  (mitochondrion)
   Genes: YALI0E00638g or YALI0E02684g
   Evidence: PMID 16332871

25. malic enzyme (NAD) (y000718), EC 1.1.1.38
   (S)-malate + NAD → CO2 + NADH + pyruvate  (mitochondrion)
   Genes: YALI0E18634g
   Evidence: PMID 9603875, 15491864, 22851014
   Note: Reaction included due to orthology and bidirectional BLAST with S. cerevisiae gene, added by getModelFromHomology

26. pyruvate dehydrogenase (y000961), EC 1.2.4.1, 1.8.1.4, 2.3.1.12
   CoA + NAD + pyruvate → acetyl-CoA + CO2 + NADH  (mitochondrion)
   Genes: YALI0E27005g and YALI0F20702g and YALI0D20768g and YALI0B09845g and YALI0D23683g
   Evidence: PMID 8433986
   Note: Reaction included due to orthology and bidirectional BLAST with S. cerevisiae gene, added by getModelFromHomology, manual curated grRules

27. malic enzyme (NADP) (y000719), EC 1.1.1.38
   (S)-malate + NADP(+) → CO2 + NADPH + pyruvate  (mitochondrion)
   Genes: YALI0E18634g
   Evidence: PMID 9603875, 15491864, 22851014
   Note: Reaction included due to orthology and bidirectional BLAST with S. cerevisiae gene, added by getModelFromHomology

28. isocitrate dehydrogenase (y002131), EC 1.1.1.42
   isocitrate + NADP(+) → 2-oxoglutarate + CO2 + NADPH  (mitochondrion)
   Genes: YALI0F04095g
   Evidence: PMID 1989987, 8099357
   Note: Reaction included due to bidirectional BLAST with S. cerevisiae gene, added by getModelFromHomology

29. acetyl-CoA synthetase nuclear (y000114), EC 6.2.1.1
   ATP + CoA + acetate → acetyl-CoA + AMP + diphosphate  (nucleus)
   Genes: YALI0F05962g
   Evidence: PMID 16857587
   Note: Reaction included due to bidirectional BLAST with S. cerevisiae gene, added by getModelFromHomology

30. aldehyde dehydrogenase (2-methylbutanol, NAD) (y000166), EC 1.1.1.-, 1.1.1.1, 1.1.1.284
   2-methylbutanal + H+ + NADH → 2-methylbutanol + NAD  (cytoplasm)
   Genes: YALI0A15147g or YALI0A16379g or YALI0D25630g or YALI0E07766g or YALI0E17787g or YALI0F09603g
   Evidence: PMID 12702265
   Note: Reaction included due to orthology with S. cerevisiae gene, added by getModelFromHomology

31. aldehyde dehydrogenase (2-phenylethanol, NAD) (y000169), EC 1.1.1.-, 1.1.1.1, 1.1.1.284
   H+ + NADH + phenylacetaldehyde → 2-phenylethanol + NAD  (cytoplasm)
   Genes: YALI0A15147g or YALI0A16379g or YALI0D25630g or YALI0E07766g or YALI0E17787g or YALI0F09603g
   Evidence: PMID 12702265
   Note: Reaction included due to orthology with S. cerevisiae gene, added by getModelFromHomology

32. aldehyde dehydrogenase (isoamyl alcohol, NAD) (y000179), EC 1.1.1.-, 1.1.1.1, 1.1.1.284
   3-methylbutanal + H+ + NADH → isoamylol + NAD  (cytoplasm)
   Genes: YALI0A15147g or YALI0A16379g or YALI0D25630g or YALI0E07766g or YALI0E17787g or YALI0F09603g
   Evidence: PMID 12702265
   Note: Reaction included due to orthology with S. cerevisiae gene, added by getModelFromHomology

33. aldehyde dehydrogenase (isobutyl alcohol, NAD) (y000182), EC 1.1.1.-, 1.1.1.1, 1.1.1.284
   H+ + isobutyraldehyde + NADH → isobutanol + NAD  (cytoplasm)
   Genes: YALI0A15147g or YALI0A16379g or YALI0D25630g or YALI0E07766g or YALI0E17787g or YALI0F09603g
   Evidence: PMID 12702265
   Note: Reaction included due to orthology with S. cerevisiae gene, added by getModelFromHomology

34. aldehyde dehydrogenase (tryptophol, NAD) (y000186), EC 1.1.1.-, 1.1.1.1, 1.1.1.284
   H+ + indol-3-ylacetaldehyde + NADH → NAD + tryptophol  (cytoplasm)
   Genes: YALI0A15147g or YALI0A16379g or YALI0D25630g or YALI0E07766g or YALI0E17787g or YALI0F09603g
   Evidence: PMID 12702265
   Note: Reaction included due to orthology with S. cerevisiae gene, added by getModelFromHomology

35. catalase (y000255), EC 1.11.1.6
   2 hydrogen peroxide → 2 H2O + oxygen  (cytoplasm)
   Genes: YALI0E34265g or YALI0E34749g or YALI0F30987g
   Evidence: PMID 3536508

36. catalase (y000256), EC 1.11.1.6
   2 hydrogen peroxide → 2 H2O + oxygen  (peroxisome)
   Genes: YALI0E34265g or YALI0E34749g or YALI0F30987g
   Evidence: PMID 9931255

37. citrate to cis-aconitate(3-), cytoplasmic (y000303), EC 4.2.1.3
   citrate ⇌ cis-aconitate + H2O  (cytoplasm)
   Genes: YALI0D09361g or YALI0E14949g
   Evidence: PMID 15975908

38. cis-aconitate(3-) to isocitrate (y002305), EC 4.2.1.3
   cis-aconitate + H2O ⇌ isocitrate  (cytoplasm)
   Genes: YALI0D09361g or YALI0E14949g
   Evidence: PMID 15975908

39. isocitrate dehydrogenase (NADP) (y000659), EC 1.1.1.42
   isocitrate + NADP(+) → 2-oxoglutarate + CO2 + NADPH  (cytoplasm)
   Genes: YALI0F04095g
   Evidence: PMID 9175438
   Note: Reaction included due to orthology and bidirectional BLAST with S. cerevisiae gene, added by getModelFromHomology

40. aspartate transaminase (y000216), EC 2.6.1.1
   2-oxoglutarate + L-aspartate ⇌ L-glutamate + oxaloacetate  (cytoplasm)
   Genes: YALI0B02178g or YALI0F29337g
   Evidence: PMID 1859361
   Note: Reaction included due to bidirectional BLAST with S. cerevisiae gene, added by getModelFromHomology

41. phosphoserine transaminase (y000918), EC 2.6.1.52
   3-phospho-hydroxypyruvate + L-glutamate → 2-oxoglutarate + 3-phospho-serine  (cytoplasm)
   Genes: YALI0F06468g
   Evidence: PMID 8017107
   Note: Reaction included due to orthology and bidirectional BLAST with S. cerevisiae gene, added by getModelFromHomology

42. L-erythro-4-hydroxyglutamate:2-oxoglutarate aminotransferase (y000681), EC 2.6.1.1
   2-oxoglutarate + erythro-4-hydroxy-L-glutamic acid → L-glutamate + 4-hydroxy-2-oxoglutarate  (cytoplasm)
   Genes: YALI0B02178g or YALI0F29337g
   Note: Reaction included due to bidirectional BLAST with S. cerevisiae gene, added by getModelFromHomology

43. phosphoserine phosphatase (L-serine) (y000917), EC 3.1.3.3
   3-phospho-serine + H2O → L-serine + phosphate  (cytoplasm)
   Genes: YALI0B20438g
   Evidence: PMID 1326413
   Note: Reaction included due to orthology and bidirectional BLAST with S. cerevisiae gene, added by getModelFromHomology

44. glycine hydroxymethyltransferase (y000502), EC 2.1.2.1
   L-serine + THF ⇌ 5,10-methylenetetrahydrofolate + H2O + L-glycine  (cytoplasm)
   Genes: YALI0D22484g or YALI0E16346g
   Evidence: PMID 8852837

45. 5,10-methylenetetrahydrofolate reductase (NADPH) (y000080), EC 1.5.1.20
   5,10-methylenetetrahydrofolate + 2 H+ + NADPH → 5-methyltetrahydrofolate + NADP(+)  (cytoplasm)
   Genes: YALI0B00572g or YALI0B14465g
   Evidence: PMID 21623372
   Note: Reaction included due to orthology and bidirectional BLAST with S. cerevisiae gene, added by getModelFromHomology

46. glucose 6-phosphate dehydrogenase (y000466), EC 1.1.1.49
   D-glucose 6-phosphate + NADP(+) → 6-O-phosphono-D-glucono-1,5-lactone + H+ + NADPH  (cytoplasm)
   Genes: YALI0E22649g
   Evidence: PMID 2269430
   Note: Reaction included due to orthology and bidirectional BLAST with S. cerevisiae gene, added by getModelFromHomology

47. 6-phosphogluconolactonase (y000091), EC 3.1.1.31
   6-O-phosphono-D-glucono-1,5-lactone + H2O → 6-phospho-D-gluconate + H+  (cytoplasm)
   Genes: YALI0C19085g or YALI0E11671g
   Evidence: PMID 14454532

48. phosphogluconate dehydrogenase (y000889), EC 1.1.1.44
   6-phospho-D-gluconate + NADP(+) → CO2 + D-ribulose 5-phosphate + NADPH  (cytoplasm)
   Genes: YALI0B15598g
   Evidence: PMID 24626
   Note: Reaction included due to orthology and bidirectional BLAST with S. cerevisiae gene, added by getModelFromHomology

49. ribose-5-phosphate isomerase (y000982), EC 5.3.1.6
   D-ribulose 5-phosphate ⇌ ribose-5-phosphate  (cytoplasm)
   Genes: YALI0B06941g
   Evidence: PMID 9763699
   Note: Reaction included due to bidirectional BLAST with S. cerevisiae gene, added by getModelFromHomology

50. phosphoribosylpyrophosphate synthetase (y000916), EC 2.7.6.1
   ATP + ribose-5-phosphate → AMP + H+ + PRPP  (cytoplasm)
   Genes: (YALI0E32351g and YALI0B00836g) or (YALI0F25047g and YALI0B13552g)
   Evidence: PMID 10212224
   Note: Reaction included due to orthology and bidirectional BLAST with S. cerevisiae gene, added by getModelFromHomology, manual curated grRules

51. transketolase 1 (y001049), EC 2.2.1.1
   D-xylulose 5-phosphate + ribose-5-phosphate ⇌ glyceraldehyde 3-phosphate + sedoheptulose 7-phosphate  (cytoplasm)
   Genes: YALI0E06479g
   Evidence: PMID 8268320
   Note: Reaction included due to orthology and bidirectional BLAST with S. cerevisiae gene, added by getModelFromHomology

52. fructose-bisphosphate aldolase (y000450), EC 4.1.2.13
   D-fructose 1,6-bisphosphate ⇌ dihydroxyacetone phosphate + glyceraldehyde 3-phosphate  (cytoplasm)
   Genes: YALI0E26004g
   Evidence: PMID 8435847
   Note: Reaction included due to orthology and bidirectional BLAST with S. cerevisiae gene, added by getModelFromHomology

53. D-fructose 1-phosphate D-glyceraldehyde-3-phosphate-lyase (y000322), EC 4.1.2.13
   D-fructose 1-phosphate ⇌ D-glyceraldehyde + dihydroxyacetone phosphate  (cytoplasm)
   Genes: YALI0E26004g
   Note: Reaction included due to orthology and bidirectional BLAST with S. cerevisiae gene, added by getModelFromHomology

54. sedoheptulose 1,7-bisphosphate D-glyceraldehyde-3-phosphate-lyase (y000990), EC 4.1.2.13
   sedoheptulose 1,7-bisphosphate ⇌ D-erythrose 4-phosphate + dihydroxyacetone phosphate  (cytoplasm)
   Genes: YALI0E26004g
   Note: Reaction included due to orthology and bidirectional BLAST with S. cerevisiae gene, added by getModelFromHomology

55. transaldolase (y001048), EC 2.2.1.2
   glyceraldehyde 3-phosphate + sedoheptulose 7-phosphate ⇌ D-erythrose 4-phosphate + D-fructose 6-phosphate  (cytoplasm)
   Genes: YALI0F15587g
   Evidence: PMID 8300619
   Note: Reaction included due to orthology and bidirectional BLAST with S. cerevisiae gene, added by getModelFromHomology

56. transketolase 2 (y001050), EC 2.2.1.1
   D-erythrose 4-phosphate + D-xylulose 5-phosphate ⇌ D-fructose 6-phosphate + glyceraldehyde 3-phosphate  (cytoplasm)
   Genes: YALI0E06479g
   Note: Reaction included due to orthology and bidirectional BLAST with S. cerevisiae gene, added by getModelFromHomology

57. glucose-6-phosphate isomerase (y000467), EC 5.3.1.9
   D-glucose 6-phosphate ⇌ D-fructose 6-phosphate  (cytoplasm)
   Genes: YALI0F07711g
   Evidence: PMID 8435847
   Note: Reaction included due to orthology and bidirectional BLAST with S. cerevisiae gene, added by getModelFromHomology

58. phosphofructokinase (y000886), EC 2.7.1.11
   ATP + D-fructose 6-phosphate → ADP + D-fructose 1,6-bisphosphate + H+  (cytoplasm)
   Genes: YALI0D16357g and YALI0D16357g
   Evidence: PMID 3007939
   Note: Reaction included due to bidirectional BLAST with S. cerevisiae gene, added by getModelFromHomology

59. fructose-bisphosphatase (y000449), EC 3.1.3.11
   D-fructose 1,6-bisphosphate + H2O → D-fructose 6-phosphate + phosphate  (cytoplasm)
   Genes: YALI0A15972g
   Note: Reaction included due to orthology and bidirectional BLAST with S. cerevisiae gene, added by getModelFromHomology

60. glyceraldehyde-3-phosphate dehydrogenase (y000486), EC 1.2.1.12
   glyceraldehyde 3-phosphate + NAD + phosphate ⇌ 1,3-bisphospho-D-glycerate + H+ + NADH  (cytoplasm)
   Genes: YALI0C06369g
   Evidence: PMID 3905788
   Note: Reaction included due to orthology and bidirectional BLAST with S. cerevisiae gene, added by getModelFromHomology

61. diphosphoglyceromutase (y000356), EC 5.4.2.11
   1,3-bisphospho-D-glycerate ⇌ 2,3-bisphospho-D-glyceric acid + H+  (cytoplasm)
   Genes: YALI0B02728g
   Evidence: PMID 6313356
   Note: Reaction included due to orthology and bidirectional BLAST with S. cerevisiae gene, added by getModelFromHomology

62. phosphoglycerate kinase (y000892), EC 2.7.2.3
   1,3-bisphospho-D-glycerate + ADP ⇌ 3-phosphoglycerate + ATP  (cytoplasm)
   Genes: YALI0D12400g
   Evidence: PMID 6347186
   Note: Reaction included due to bidirectional BLAST with S. cerevisiae gene, added by getModelFromHomology

63. phosphoglycerate dehydrogenase (y000891), EC 1.1.1.399, 1.1.1.95
   3-phosphoglycerate + NAD → 3-phospho-hydroxypyruvate + H+ + NADH  (cytoplasm)
   Genes: YALI0F09966g
   Evidence: PMID 12525494
   Note: Reaction included due to orthology and bidirectional BLAST with S. cerevisiae gene, added by getModelFromHomology

64. phosphoglycerate mutase (y000893), EC 5.4.2.11
   3-phosphoglycerate ⇌ 2-phospho-D-glyceric acid  (cytoplasm)
   Genes: YALI0B02728g
   Evidence: PMID 3033435
   Note: Reaction included due to orthology and bidirectional BLAST with S. cerevisiae gene, added by getModelFromHomology

65. enolase (y000366), EC 4.2.1.11
   2-phospho-D-glyceric acid ⇌ H2O + phosphoenolpyruvate  (cytoplasm)
   Genes: YALI0F16819g
   Evidence: PMID 7520111
   Note: Reaction included due to orthology and bidirectional BLAST with S. cerevisiae gene, added by getModelFromHomology

66. pyruvate kinase (y000962), EC 2.7.1.40
   ADP + H+ + phosphoenolpyruvate → ATP + pyruvate  (cytoplasm)
   Genes: YALI0F09185g
   Evidence: PMID 6185493
   Note: Reaction included due to orthology and bidirectional BLAST with S. cerevisiae gene, added by getModelFromHomology

67. pyruvate carboxylase (y000958), EC 6.4.1.1
   ATP + bicarbonate + pyruvate → ADP + H+ + oxaloacetate + phosphate  (cytoplasm)
   Genes: YALI0C24101g or YALI0E07271g
   Note: Reaction included due to bidirectional BLAST with S. cerevisiae gene, added by getModelFromHomology

68. malate dehydrogenase, cytoplasmic (y000714), EC 1.1.1.37
   (S)-malate + NAD ⇌ H+ + NADH + oxaloacetate  (cytoplasm)
   Genes: YALI0E14190g
   Evidence: PMID 11914276
   Note: Reaction included due to bidirectional BLAST with S. cerevisiae gene, added by getModelFromHomology

69. phosphoenolpyruvate carboxykinase (y000884), EC 4.1.1.49
   ATP + oxaloacetate → ADP + CO2 + phosphoenolpyruvate  (cytoplasm)
   Genes: YALI0C16995g
   Note: Reaction included due to orthology and bidirectional BLAST with S. cerevisiae gene, added by getModelFromHomology

70. triose-phosphate isomerase (y001054), EC 5.3.1.1
   dihydroxyacetone phosphate ⇌ glyceraldehyde 3-phosphate  (cytoplasm)
   Genes: YALI0F05214g
   Evidence: PMID 6759603
   Note: Reaction included due to orthology and bidirectional BLAST with S. cerevisiae gene, added by getModelFromHomology

71. phosphofructokinase (s7p) (y000887), EC 2.7.1.11
   ATP + sedoheptulose 7-phosphate → ADP + H+ + sedoheptulose 1,7-bisphosphate  (cytoplasm)
   Genes: YALI0D16357g and YALI0D16357g
   Note: Reaction included due to bidirectional BLAST with S. cerevisiae gene, added by getModelFromHomology

72. sedoheptulose bisphosphatase (y002126), EC 3.1.3.37
   sedoheptulose 1,7-bisphosphate → phosphate + sedoheptulose 7-phosphate  (cytoplasm)
   Genes: YALI0D09229g
   Evidence: PMID 21663798, 22672422
   Note: Reaction included due to orthology and bidirectional BLAST with S. cerevisiae gene, added by getModelFromHomology

73. ribulose 5-phosphate 3-epimerase (y000984), EC 5.1.3.1
   D-ribulose 5-phosphate ⇌ D-xylulose 5-phosphate  (cytoplasm)
   Genes: YALI0C11880g
   Evidence: PMID 9032985
   Note: Reaction included due to orthology and bidirectional BLAST with S. cerevisiae gene, added by getModelFromHomology

74. L-serine deaminase (y000689), EC 4.3.1.17, 4.3.1.19
   L-serine → ammonium + pyruvate  (cytoplasm)
   Genes: YALI0E10307g
   Evidence: PMID 2194168
   Note: Reaction included due to bidirectional BLAST with S. cerevisiae gene, added by getModelFromHomology

75. isocitrate lyase (y000662), EC 4.1.3.1, 4.1.3.30
   isocitrate → glyoxylate + succinate  (cytoplasm)
   Genes: YALI0C16885g or YALI0F31999g

76. alanine glyoxylate aminotransferase (y000156), EC 2.6.1.44
   glyoxylate + L-alanine → L-glycine + pyruvate  (cytoplasm)
   Genes: YALI0E16643g
   Note: Reaction included due to bidirectional BLAST with S. cerevisiae gene, added by getModelFromHomology

77. malate synthase (y000716), EC 2.3.3.9
   acetyl-CoA + glyoxylate + H2O → (S)-malate + CoA + H+  (cytoplasm)
   Genes: YALI0D19140g or YALI0E15708g

78. fumarase, cytoplasmic (y000452), EC 4.2.1.2
   fumarate + H2O ⇌ (S)-malate  (cytoplasm)
   Genes: YALI0C06776g
   Evidence: PMID 11585823, 20231875
   Note: Reaction included due to orthology and bidirectional BLAST with S. cerevisiae gene, added by getModelFromHomology

79. cysteine synthase (y000312), EC 2.5.1.47, 2.5.1.49
   hydrogen sulfide + O-acetyl-L-serine → acetate + H+ + L-cysteine  (cytoplasm)
   Genes: YALI0D25168g
   Evidence: PMID 21623372, 7765825
   Note: Reaction included due to orthology and bidirectional BLAST with S. cerevisiae gene, added by getModelFromHomology

80. acetyl-CoA synthetase (y000112), EC 6.2.1.1
   acetate + ATP + CoA → acetyl-CoA + AMP + diphosphate  (cytoplasm)
   Genes: YALI0F05962g
   Evidence: PMID 8910545
   Note: Reaction included due to bidirectional BLAST with S. cerevisiae gene, added by getModelFromHomology

81. acetyl-CoA C-acetyltransferase (y000103), EC 2.3.1.9
   2 acetyl-CoA → acetoacetyl-CoA + CoA  (cytoplasm)
   Genes: YALI0B08536g or YALI0E11099g

82. dihydroxyacetone kinase (y000354), EC 2.7.1.28, 2.7.1.29
   ATP + glycerone → ADP + dihydroxyacetone phosphate + H+  (cytoplasm)
   Genes: YALI0E20691g or YALI0F09273g
   Note: Reaction included due to bidirectional BLAST with S. cerevisiae gene, added by getModelFromHomology

83. hexokinase (D-fructose:ATP) (y000533), EC 2.7.1.1
   ATP + D-fructose → ADP + D-fructose 6-phosphate + H+  (cytoplasm)
   Genes: YALI0B22308g
   Note: Reaction included due to bidirectional BLAST with S. cerevisiae gene, added by getModelFromHomology

84. hexokinase (D-glucose:ATP) (y000534), EC 2.7.1.1, 2.7.1.2
   ATP + D-glucose → ADP + D-glucose 6-phosphate + H+  (cytoplasm)
   Genes: YALI0B22308g or YALI0E15488g
   Evidence: PMID 6394965
   Note: Reaction included due to bidirectional BLAST with S. cerevisiae gene, added by getModelFromHomology

85. hexokinase (D-mannose:ATP) (y000535), EC 2.7.1.1
   ATP + D-mannose → ADP + D-mannose 6-phosphate + H+  (cytoplasm)
   Genes: YALI0B22308g
   Note: Reaction included due to bidirectional BLAST with S. cerevisiae gene, added by getModelFromHomology

86. isocitrate dehydrogenase (NADP+), peroxisomal (y000661), EC 1.1.1.42
   isocitrate + NADP(+) → 2-oxoglutarate + CO2 + NADPH  (peroxisome)
   Genes: YALI0F04095g
   Evidence: PMID 9175438
   Note: Reaction included due to orthology and bidirectional BLAST with S. cerevisiae gene, added by getModelFromHomology

87. aspartate transaminase (y000218), EC 2.6.1.1
   2-oxoglutarate + L-aspartate ⇌ L-glutamate + oxaloacetate  (peroxisome)
   Genes: YALI0B02178g or YALI0F29337g
   Evidence: PMID 9288922
   Note: Reaction included due to bidirectional BLAST with S. cerevisiae gene, added by getModelFromHomology

88. tyrosine transaminase (y001065), EC 2.6.1.1
   3-(4-hydroxyphenyl)pyruvate + L-glutamate → 2-oxoglutarate + L-tyrosine  (peroxisome)
   Genes: YALI0B02178g or YALI0F29337g
   Note: Reaction included due to bidirectional BLAST with S. cerevisiae gene, added by getModelFromHomology

89. L-erythro-4-hydroxyglutamate:2-oxoglutarate aminotransferase (y000683), EC 2.6.1.1
   2-oxoglutarate + erythro-4-hydroxy-L-glutamic acid → 4-hydroxy-2-oxoglutarate + L-glutamate  (peroxisome)
   Genes: YALI0B02178g or YALI0F29337g
   Note: Reaction included due to bidirectional BLAST with S. cerevisiae gene, added by getModelFromHomology

90. citrate synthase, peroxisomal (y000301), EC 2.3.3.16
   acetyl-CoA + H2O + oxaloacetate → CoA + H+ + citrate  (peroxisome)
   Genes: YALI0E00638g or YALI0E02684g
   Evidence: PMID 10587442
   Note: Reaction included due to bidirectional BLAST with S. cerevisiae gene, added by getModelFromHomology

91. malate dehydrogenase, peroxisomal (y000715), EC 1.1.1.37
   (S)-malate + NAD ⇌ H+ + NADH + oxaloacetate  (peroxisome)
   Genes: YALI0D16753g or YALI0E14190g
   Evidence: PMID 9175438
   Note: Reaction included due to bidirectional BLAST with S. cerevisiae gene, added by getModelFromHomology

92. itaconate-CoA ligase (ADP-forming) (y000668), EC 6.2.1.5
   ATP + CoA + itaconate ⇌ ADP + itaconyl-CoA + phosphate  (mitochondrion)
   Genes: YALI0D04741g and YALI0E24013g
   Evidence: PMID 9874242
   Note: Reaction included due to orthology and bidirectional BLAST with S. cerevisiae gene, added by getModelFromHomology

93. L-threonine deaminase (y000692), EC 4.3.1.17, 4.3.1.19
   L-threonine → 2-oxobutanoate + ammonium  (cytoplasm)
   Genes: YALI0E10307g
   Evidence: PMID 1628804
   Note: Reaction included due to bidirectional BLAST with S. cerevisiae gene, added by getModelFromHomology

94. L-threonine deaminase (y000693), EC 4.3.1.19
   L-threonine → 2-oxobutanoate + ammonium  (mitochondrion)
   Genes: YALI0D02497g
   Evidence: PMID 3289762
   Note: Reaction included due to orthology and bidirectional BLAST with S. cerevisiae gene, added by getModelFromHomology

95. malate synthase (y000717), EC 2.3.3.9
   acetyl-CoA + glyoxylate + H2O → (S)-malate + CoA + H+  (peroxisome)
   Genes: YALI0D19140g or YALI0E15708g
   Evidence: PMID 11846793

96. methylisocitrate lyase (y000734), EC 4.1.3.30
   (2S,3R)-3-hydroxybutane-1,2,3-tricarboxylic acid → pyruvate + succinate  (mitochondrion)
   Genes: YALI0C16885g or YALI0F31999g
   Evidence: PMID 16332871

97. O-acetylhomoserine (thiol)-lyase (y000812), EC 2.5.1.47, 2.5.1.49
   methanethiol + O-acetyl-L-homoserine → acetate + H+ + L-methionine  (cytoplasm)
   Genes: YALI0D25168g
   Evidence: PMID 15042590
   Note: Reaction included due to orthology and bidirectional BLAST with S. cerevisiae gene, added by getModelFromHomology

98. O-acetylhomoserine (thiol)-lyase (y000813), EC 2.5.1.47, 2.5.1.49
   hydrogen sulfide + O-acetyl-L-homoserine → acetate + H+ + L-homocysteine  (cytoplasm)
   Genes: YALI0D25168g
   Evidence: PMID 15042590
   Note: Reaction included due to orthology and bidirectional BLAST with S. cerevisiae gene, added by getModelFromHomology

99. tetrahydrofolate aminomethyltransferase (y001030), EC 1.4.4.2, 1.8.1.4, 2.1.2.10
   5,10-methenyl-THF + H2O → 5-formyltetrahydrofolic acid + H+  (mitochondrion)
   Genes: YALI0E00242g and YALI0F02849g and YALI0D20768g and YALI0A09856g
   Note: Reaction included due to orthology and bidirectional BLAST with S. cerevisiae gene, added by getModelFromHomology, manual curated grRules

100. formaldehyde dehydrogenase (y000443), EC 1.1.1.-, 1.1.1.1, 1.1.1.284
   formaldehyde + glutathione + NAD → H+ + NADH + S-formylglutathione  (cytoplasm)
   Genes: YALI0F09603g
   Note: Reaction included due to orthology and bidirectional BLAST with S. cerevisiae gene, added by getModelFromHomology

101. S-formylglutathione hydralase (y000987), EC 3.1.2.12
   H2O + S-formylglutathione ⇌ formate + glutathione + H+  (cytoplasm)
   Genes: YALI0C20405g
   Note: Reaction included due to orthology and bidirectional BLAST with S. cerevisiae gene, added by getModelFromHomology

102. formate dehydrogenase (y000445), EC 1.2.1.2
   formate + NAD → CO2 + NADH  (cytoplasm)
   Genes: YALI0A12353g or YALI0B19976g or YALI0B22506g or YALI0C08074g or YALI0C14344g or YALI0E14256g or YALI0E15840g or YALI0F13937g or YALI0F15983g or YALI0F28765g
   Note: Reaction included due to bidirectional BLAST with S. cerevisiae gene, added by getModelFromHomology

Genes: YALI0E00638g, YALI0E02684g, YALI0B00572g, YALI0B14465g, YALI0C19085g, YALI0E11671g, YALI0B08536g, YALI0E11099g, YALI0F05962g, YALI0E16643g, YALI0A15147g, YALI0A16379g, YALI0D25630g, YALI0E07766g, YALI0E17787g, YALI0F09603g, YALI0B02178g, YALI0F29337g, YALI0E34265g, YALI0E34749g, YALI0F30987g, YALI0D09361g, YALI0E14949g, YALI0D25168g, YALI0E26004g, YALI0E20691g, YALI0F09273g, YALI0B02728g, YALI0F16819g, YALI0A12353g, YALI0B19976g, YALI0B22506g, YALI0C08074g, YALI0C14344g, YALI0E14256g, YALI0E15840g, YALI0F13937g, YALI0F15983g, YALI0F28765g, YALI0A15972g, YALI0C06776g, YALI0E22649g, YALI0F07711g, YALI0C06369g, YALI0E00242g, YALI0F02849g, YALI0D20768g, YALI0A09856g, YALI0D22484g, YALI0E16346g, YALI0B22308g, YALI0E15488g, YALI0D06303g, YALI0E05137g, YALI0F04095g, YALI0C16885g, YALI0F31999g, YALI0D04741g, YALI0E24013g, YALI0D06325g, YALI0E10307g, YALI0D02497g, YALI0D16753g, YALI0E14190g, YALI0D19140g, YALI0E15708g, YALI0E18634g, YALI0E16929g, YALI0E33517g, YALI0C16995g, YALI0D16357g, YALI0B15598g, YALI0F09966g, YALI0D12400g, YALI0E32351g, YALI0B00836g, YALI0F25047g, YALI0B13552g, YALI0B20438g, YALI0F06468g, YALI0C24101g, YALI0E07271g, YALI0E27005g, YALI0F20702g, YALI0B09845g, YALI0D23683g, YALI0F09185g, YALI0B06941g, YALI0C11880g, YALI0C20405g, YALI0A14784g, YALI0D11374g, YALI0E29667g, YALI0D23397g, YALI0F15587g, YALI0E06479g, YALI0F05214g, YALI0D09229g